glycolysis II (from fructose 6-phosphate) in an organism or community that the file does not name
Subsystem of Generated by homology with MetaCyc database (JunGeng/Microbiota-D3), a genome-scale metabolic model of an organism or community that the file does not name. It holds 8 reactions and 14 genes.

1. 6-phosphofructokinase;6-phosphofructose kinase, EC 2.7.1.11
   ATP + beta-D-fructofuranose 6-phosphate -> ADP + beta-D-fructose 1,6-bisphosphate + H+  (system)
   Genes: WP_003498084.1 or WP_003501899.1 or WP_003504875.1

2. fructose-bisphosphate aldolase;fructose-1,6-bisphosphate aldolase;D-fructose-1,6-bisphosphate D-glyceraldehyde-3-phosphate-lyase (glycerone-phosphate-forming);fructose bisphosphate aldolase;D-fructose 1,6-bisphosphate aldolase, EC 4.1.2.13
   beta-D-fructose 1,6-bisphosphate <-> glycerone phosphate + D-glyceraldehyde 3-phosphate  (system)
   Genes: WP_003501083.1 or WP_003502144.1 or WP_003503902.1 or WP_044911353.1

3. triose phosphate isomerase;D-glyceraldehyde-3-phosphate aldose-ketose-isomerase;triosephosphate isomerase;triose-phosphate isomerase, EC 5.3.1.1
   D-glyceraldehyde 3-phosphate <-> glycerone phosphate  (system)
   Genes: WP_003498915.1 or WP_003498917.1

4. glyceraldehyde-3-phosphate dehydrogenase;NAD-dependent glyceraldehyde-3-phosphate dehydrogenase;NAD+-dependent glyceraldehyde-3-phosphate dehydrogenase;glyceraldehyde 3-phosphate dehydrogenase, EC 1.2.1.12
   D-glyceraldehyde 3-phosphate + NAD+ + phosphate <-> 3-phospho-D-glyceroyl-phosphate + NADH + H+  (system)
   Genes: WP_003498919.1

5. phosphoglycerate kinase;3-phosphoglycerate kinase, EC 2.7.2.3
   ATP + 3-phospho-D-glycerate <-> ADP + 3-phospho-D-glyceroyl-phosphate  (system)
   Genes: WP_003498917.1

6. 2,3-bisphosphoglycerate-independent phosphoglycerate mutase;2,3-bisphosphoglycerate-dependent phosphoglycerate mutase;cofactor-independent phosphoglycerate mutase, EC 5.4.2.12
   2-phospho-D-glycerate <-> 3-phospho-D-glycerate  (system)
   Genes: WP_003498910.1 or WP_003504193.1

7. enolase;phosphoglycerate enolase;phosphopyruvate hydratase, EC 4.2.1.11
   2-phospho-D-glycerate <-> phosphoenolpyruvate + H2O  (system)
   Genes: WP_003507735.1

8. pyruvate kinase, EC 2.7.1.40
   ADP + phosphoenolpyruvate + H+ -> ATP + pyruvate  (system)
   Genes: WP_003498975.1

Genes: WP_003498919.1, WP_003501083.1, WP_003502144.1, WP_003503902.1, WP_044911353.1, WP_003498084.1, WP_003501899.1, WP_003504875.1, WP_003498910.1, WP_003504193.1, WP_003507735.1, WP_003498915.1, WP_003498917.1, WP_003498975.1